De Novo Triacylglycerol Biosynthesis TG(24:1(15Z)/20:2(11Z,14Z)/18:4(6Z,9Z,12Z,15Z)) (SMP0037098, PW038001)

Organism: Homo sapiens
Category: Metabolic

Summary
A triglyceride (TG, triacylglycerol, TAG, or triacylglyceride) is an ester derived from glycerol and three fatty acids. Triglycerides are the main constituents of body fat in humans and other animals, as well as vegetable fat. They are also present in the blood to enable the bidirectional transference of adipose fat and blood glucose from the liver, and are a major component of human skin oils. (Wikipedia) De novo biosynthesis of triglycerides is also known as the phosphatidic acid pathway, and it is mainly associated with the liver and adipose tissue. All membrane-localized enzymes are coloured dark green in the image. First, dihydroxyacetone phosphate (or glycerone phosphate) from glycolysis is used by the cytosolic enzyme glycerol-3-phosphate dehydrogenase [NAD(+)] to synthesize sn-glycerol 3-phosphate. Second, the mitochondrial outer membrane enzyme glycerol-3-phosphate acyltransferase esterifies an acyl-group to the sn-1 position of sn-glycerol 3-phosphate to form 1-acyl-sn-glycerol 3-phosphate (lysophosphatidic acid or LPA). The next three steps are localized to the endoplasmic reticulum membrane. The enzyme 1-acyl-sn-glycerol-3-phosphate acyltransferase converts LPA into phosphatidic acid (1,2-diacyl-sn-glycerol 3-phosphate) by esterifying an acyl-group to the sn-2 position of the glycerol backbone. Next, magnesium-dependent phosphatidate phosphatase catalyzes the conversion of phosphatidic acid into diacylglycerol. Last, the enzyme diacylglycerol O-acyltransferase synthesizes triacylglycerol from diacylglycerol and a fatty acyl-CoA.

Proteins
Glycerol-3-phosphate acyltransferase 1, mitochondrial (GPAM, Q9HCL2); Glycerol-3-phosphate dehydrogenase [NAD(+)], cytoplasmic (GPD1, P21695); 1-acyl-sn-glycerol-3-phosphate acyltransferase alpha (AGPAT1, Q99943); Diacylglycerol O-acyltransferase 1 (DGAT1, O75907); Phosphatidate phosphatase LPIN1 (LPIN1, Q14693)

Metabolites
Coenzyme A; DG(24:1(15Z)/20:2(11Z,14Z)/0:0); Dihydroxyacetone phosphate; Eicosadienoyl-CoA; Glycerol 3-phosphate; Hydrogen Ion; LPA(24:1(15Z)/0:0); NAD; NADH; Nervonoyl-CoA; PA(24:1(15Z)/20:2(11Z,14Z)); Phosphate; Stearidonoyl-CoA; TG(24:1(15Z)/20:2(11Z,14Z)/18:4(6Z,9Z,12Z,15Z)); Water

Reactions
1. NADH + Dihydroxyacetone phosphate + Hydrogen Ion => NAD + Glycerol 3-phosphate; catalysed by Glycerol-3-phosphate dehydrogenase [NAD(+)], cytoplasmic (GPD1)
2. Nervonoyl-CoA + Glycerol 3-phosphate => Coenzyme A + LPA(24:1(15Z)/0:0); catalysed by Glycerol-3-phosphate acyltransferase 1, mitochondrial (GPAM)
3. Eicosadienoyl-CoA + LPA(24:1(15Z)/0:0) => Coenzyme A + PA(24:1(15Z)/20:2(11Z,14Z)); catalysed by 1-acyl-sn-glycerol-3-phosphate acyltransferase alpha (AGPAT1)
4. Water + PA(24:1(15Z)/20:2(11Z,14Z)) => DG(24:1(15Z)/20:2(11Z,14Z)/0:0) + Phosphate; catalysed by Phosphatidate phosphatase LPIN1 (LPIN1)
5. DG(24:1(15Z)/20:2(11Z,14Z)/0:0) + Stearidonoyl-CoA => Coenzyme A + TG(24:1(15Z)/20:2(11Z,14Z)/18:4(6Z,9Z,12Z,15Z)); catalysed by Diacylglycerol O-acyltransferase 1 (DGAT1)

Linked pathways
Glycolysis via Dihydroxyacetone phosphate

References
PMID 18238778, PMID 21873652, PMID 16214399, PMID 8944226, PMID 24549054, PMID 7772607, PMID 14702039, PMID 17974005